. (ModelSEED/MicrobiomeNotebooks), a genome-scale metabolic model of Mediterraneibacter gnavus ATCC 29149: subsystems with one or two reactions
The model file names no subsystems; reactions are grouped by the subsystem or pathway that their identifiers have in BiGG, VMH, KEGG or MetaCyc, so a group may be only a fragment of its pathway.

methylglyoxal degradation VI
1. (R)-Propane-1,2-diol:NAD+ oxidoreductase (rxn02209_c0), EC 1.1.1.77
   NAD + (R)-1,2-Propanediol <-> NADH + H+ + D-Lactaldehyde  (cytosol)
   Genes: MMHOAN_08150

S-adenosyl-L-methionine cycle I
1. S-ribosylhomocysteine lyase (rxn05958_c0), EC 4.4.1.21
   S-Ribosylhomocysteine -> Homocysteine + 4-5-dihydroxy-2-3-pentanedione  (cytosol)
   Genes: MMHOAN_09815

(aminomethyl)phosphonate degradation
1. diphosphate phosphohydrolase (rxn00001_c0), EC 3.6.1.1
   H2O + PPi -> 2 Phosphate + H+  (cytosol)
   Genes: MMHOAN_05695

D-arabinose degradation II
1. D-arabinose aldose-ketose-isomerase (rxn01152_c0), EC 5.3.1.3
   D-Arabinose <-> D-Ribulose  (cytosol)
   Genes: MMHOAN_03210

Taurine and hypotaurine metabolism
1. ATP:acetate phosphotransferase (rxn00225_c0), EC 2.7.2.1, 2.7.2.15
   ATP + Acetate <-> ADP + Acetylphosphate  (cytosol)
   Genes: MMHOAN_07070
2. acetyl-CoA:phosphate acetyltransferase (rxn00173_c0), EC 2.3.1.8
   Phosphate + Acetyl-CoA <-> CoA + Acetylphosphate  (cytosol)
   Genes: MMHOAN_07065

2-deoxy-D-glucose 6-phosphate degradation
1. 2-deoxy-D-gluconate 3-dehydrogenase (rxn02842_c0), EC 1.1.1.125
   NAD + 2-Deoxy-D-gluconate <-> NADH + H+ + 3-Dehydro-2-deoxy-D-gluconate  (cytosol)
   Genes: MMHOAN_02875

Phenylalanine metabolism
1. acetaldehyde:NAD+ oxidoreductase (CoA-acetylating) (rxn00171_c0), EC 1.2.1.10
   NAD + CoA + Acetaldehyde <-> NADH + Acetyl-CoA + H+  (cytosol)
   Genes: MMHOAN_12390 or MMHOAN_03035 or MMHOAN_12390 or MMHOAN_13420
2. L-Phenylalanine:2-oxoglutarate aminotransferase (rxn00493_c0), EC 2.6.1.1, 2.6.1.5, 2.6.1.57
   2-Oxoglutarate + L-Phenylalanine <-> L-Glutamate + Phenylpyruvate  (cytosol)
   Genes: MMHOAN_01175 or MMHOAN_05800 or MMHOAN_06055 or MMHOAN_06125 or MMHOAN_08700 or MMHOAN_05800 or MMHOAN_01175 or MMHOAN_05805

poly(ribitol phosphate) wall teichoic acid biosynthesis I (B. subtilis)
1. UDP-N-acetyl-D-mannosamine:N-acetyl-beta-D-glucosaminyldiphosphoundecaprenol beta-1,4-N-acetylmannosaminyltransferase (rxn03852_c0), EC 2.4.1.187
   UDP-N-acetyl-D-mannosamine + Undecaprenyl diphospho N-acetyl-glucosamine <-> UDP + N-Acetyl-beta-D-mannosaminyl-1,4-N-acetyl-D- glucosaminyldiphosphoundecaprenol  (cytosol)
   Genes: MMHOAN_05425

Phosphonate and phosphinate metabolism
1. (2-Aminoethyl)phosphonate:pyruvate aminotransferase (rxn02900_c0), EC 2.6.1.37
   Pyruvate + Ciliatine <-> L-Alanine + Phosphonoacetaldehyde  (cytosol)
   Genes: MMHOAN_02385
2. 2-Phosphonoacetaldehyde phosphonohydrolase (rxn00537_c0), EC 3.11.1.1
   H2O + Phosphonoacetaldehyde -> Phosphate + H+ + Acetaldehyde  (cytosol)
   Genes: MMHOAN_02390

L-lysine biosynthesis I
1. L-Aspartate-4-semialdehyde hydro-lyase (adding pyruvate and cyclizing) (rxn01644_c0), EC 4.2.1.52
   Pyruvate + L-Aspartate4-semialdehyde -> 2 H2O + H+ + Dihydrodipicolinate  (cytosol)
   Genes: MMHOAN_04720 or MMHOAN_07420

Carbon fixation in photosynthetic organisms
1. Sedoheptulose 1,7-bisphosphate D-glyceraldehyde-3-phosphate-lyase (rxn01334_c0), EC 4.1.2.-, 4.1.2.13
   Sedoheptulose 1,7-bisphosphate <-> Glycerone-phosphate + D-Erythrose4-phosphate  (cytosol)
   Genes: MMHOAN_12935
2. D-Fructose 6-phosphate:D-glyceraldehyde-3-phosphate glycolaldehyde transferase (rxn00785_c0), EC 2.2.1.1
   D-fructose-6-phosphate + Glyceraldehyde3-phosphate <-> D-Xylulose5-phosphate + D-Erythrose4-phosphate  (cytosol)
   Genes: MMHOAN_01895 or MMHOAN_01900 or MMHOAN_14425 or MMHOAN_14430 or MMHOAN_01900 or MMHOAN_14425 or MMHOAN_01895 or MMHOAN_14430

Biotin metabolism
1. Biotin:CoA ligase (AMP-forming) (rxn00792_c0), EC 6.2.1.11, 6.3.4.10, 6.3.4.11
   ATP + BIOT -> PPi + Biotinyl-5-AMP  (cytosol)
   Genes: MMHOAN_01345
2. Biotinyl-5'-AMP:apo-[carboxylase] ligase (AMP-forming) (rxn06864_c0), EC 6.3.4.10, 6.3.4.11, 6.3.4.15
   Biotinyl-5-AMP + Apo-[carboxylase] <-> AMP + H+ + Holo-[carboxylase]  (cytosol)
   Genes: MMHOAN_01345

superoxide radicals degradation
1. Superoxide:superoxide oxidoreductase (rxn00206_c0), EC 1.15.1.1
   O2 + H2O2 -> 2 H+ + 2 O2-  (cytosol)
   Genes: MMHOAN_00620

Ascorbate and aldarate metabolism
1. L-ascorbate 6-phosphate lactonase (rxn07492_c0), EC 3.1.1.-
   H2O + L-Ascorbate 6-phosphate -> 3-keto-L-gulonate-6-phosphate  (cytosol)
   Genes: MMHOAN_11860

Glutathione metabolism
1. (5-L-Glutamyl)-L-amino-acid 5-glutamyltransferase (cyclizing) (rxn01981_c0), EC 2.3.2.4
   gamma-Glutamylcysteine -> L-Cysteine + 5-Oxoproline  (cytosol)
   Genes: MMHOAN_06910
2. L-cysteinylglycine dipeptidase (rxn00650_c0), EC 3.4.11.1, 3.4.11.2, 3.4.11.23
   H2O + Cys-Gly <-> Glycine + L-Cysteine  (cytosol)
   Genes: MMHOAN_14200 or MMHOAN_05940 or MMHOAN_10860 or MMHOAN_07450

Ubiquinone and other terpenoid-quinone biosynthesis
1. L-Tyrosine:2-oxoglutarate aminotransferase (rxn00527_c0), EC 2.6.1.1, 2.6.1.5, 2.6.1.57
   2-Oxoglutarate + L-Tyrosine <-> L-Glutamate + p-hydroxyphenylpyruvate  (cytosol)
   Genes: MMHOAN_01175 or MMHOAN_05800 or MMHOAN_06055 or MMHOAN_06125 or MMHOAN_08700 or MMHOAN_05800 or MMHOAN_01175 or MMHOAN_05805
2. chorismate pyruvate-lyase (4-hydroxybenzoate-forming) (rxn00966_c0), EC 4.1.3.40
   Chorismate -> Pyruvate + 4-Hydroxybenzoate  (cytosol)
   Genes: MMHOAN_04325

rubber biosynthesis
1. Farnesyl diphosphate:Isopentenyl diphosphate farnesyl cistransferase (rxn03843_c0), EC 2.5.1.-
   Isopentenyldiphosphate + Farnesyldiphosphate -> PPi + H+ + trans,trans,cis-Geranylgeranyl diphosphate  (cytosol)
   Genes: MMHOAN_04555

Butanoate metabolism
1. rxn02527 (rxn02527_c0), EC 1.1.1.-
   NADH + H+ + Butanal -> NAD + n-Butanol  (cytosol)
   Genes: MMHOAN_04900

glycerol degradation V
1. Phosphoenolpyruvate:glycerone phosphotransferase (rxn00745_c0), EC 2.7.1.121
   Phosphoenolpyruvate + Glycerone <-> Pyruvate + Glycerone-phosphate  (cytosol)
   Genes: MMHOAN_05225 or MMHOAN_05860 or MMHOAN_12955

adenosylcobalamin biosynthesis II (aerobic)
1. S-adenosyl-L-methionine:uroporphyrinogen-III C-methyltransferase (rxn05005_c0), EC 2.1.1.107
   S-Adenosyl-L-methionine + UroporphyrinogenIII <-> S-Adenosyl-homocysteine + H+ + Precorrin 1  (cytosol)
   Genes: MMHOAN_10360
2. S-adenosyl-L-methionine:precorrin-1 C-methyltransferase (rxn05006_c0), EC 2.1.1.107
   S-Adenosyl-L-methionine + Precorrin 1 <-> S-Adenosyl-homocysteine + Precorrin 2  (cytosol)
   Genes: MMHOAN_10360

D-Alanine metabolism
1. alanine racemase (rxn00283_c0), EC 5.1.1.1
   L-Alanine <-> D-Alanine  (cytosol)
   Genes: MMHOAN_06345
2. D-AlanineD-Alanine ligase (ADP-forming) (rxn00851_c0), EC 6.3.2.4
   ATP + 2 D-Alanine -> ADP + Phosphate + H+ + Ala-Ala  (cytosol)
   Genes: MMHOAN_13810

superpathway of methylglyoxal degradation
1. D-lactate dehydrogenase (rxn08783_c0), EC 1.1.-.-, 1.1.2.4, 1.1.5.-
   D-Lactate + Ubiquinone-8 -> Pyruvate + Ubiquinol-8  (cytosol)
   Genes: MMHOAN_04520

aerobic respiration I (cytochrome c)
1. dihydronicotinamide adenine dinucleotide-coenzyme Q reductase (rxn08975_c0), EC 1.6.5.2, 1.6.5.3, 1.6.5.9
   NADH + H+ + Ubiquinone-8 -> NAD + Ubiquinol-8  (cytosol)
   Genes: MMHOAN_14560
2. fumarate reductase complex (i.e. FRD, involved in anaerobic respiration, repressed in aerobic respiration) (rxn09272_c0), EC 1.3.5.1, 1.3.99.1
   Succinate + Ubiquinone-8 -> Fumarate + Ubiquinol-8  (cytosol)
   Genes: MMHOAN_11485 and MMHOAN_11490 and MMHOAN_11485 and MMHOAN_11490

ophiobolin F biosynthesis
1. geranylgeranyl-diphosphate:isopentenyl-diphosphate transtransferase (rxn05287_c0), EC 2.5.1.81
   Isopentenyldiphosphate + Geranylgeranyl diphosphate -> PPi + H+ + pendp  (cytosol)
   Genes: MMHOAN_08480

Sulfur metabolism
1. adenosine 3',5'-bisphosphate,sulfite:oxidized-thioredoxin oxidoreductase (3'-phosphoadenosine-5'-phosphosulfate -forming) (rxn05239_c0), EC 1.8.4.8
   3-phosphoadenylylsulfate + trdrd -> Adenosine 3-5-bisphosphate + H+ + Sulfite + trdox  (cytosol)
   Genes: MMHOAN_01860 or MMHOAN_11800

Selenocompound metabolism
1. ATP:selenide, water phosphotransferase (rxn02569_c0), EC 2.7.9.3
   H2O + ATP + Selenide -> Phosphate + AMP + 2 H+ + Selenophosphate  (cytosol)
   Genes: MMHOAN_04670

Carbon fixation pathways in prokaryotes
1. Succinate:(acceptor) oxidoreductase (rxn00288_c0), EC 1.3.99.1
   FAD + Succinate + H+ -> Fumarate + FADH2  (cytosol)
   Genes: MMHOAN_11485 and MMHOAN_11490

Aminobenzoate degradation
1. 4-Nitrophenyl phosphate phosphohydrolase (rxn02166_c0), EC 3.1.3.1, 3.1.3.2, 3.1.3.41
   H2O + 4-Nitrophenyl phosphate -> Phosphate + PNP  (cytosol)
   Genes: MMHOAN_00980

Lysine degradation
1. N6-(L-1,3-Dicarboxypropyl)-L-lysine:NAD+ oxidoreductase (rxn01662_c0), EC 1.5.1.9
   H2O + NAD + Saccharopine <-> NADH + L-Glutamate + H+ + 2-Aminoadipate 6-semialdehyde  (cytosol)
   Genes: MMHOAN_00890
2. 6-Amino-2-oxohexanoate cyclation (rxn02916_c0)
   2-Oxo-6-aminocaproate -> H2O + H+ + delta1-Piperideine-2-carboxylate  (cytosol)

superpathway of histidine, purine, and pyrimidine biosynthesis
1. (S)-dihydroorotate:quinone oxidoreductase (rxn08335_c0), EC 1.3.3.1, 1.3.5.2
   S-Dihydroorotate + Ubiquinone-8 -> Orotate + Ubiquinol-8  (cytosol)
   Genes: MMHOAN_12100

Lipopolysaccharide biosynthesis
1. (R)-3-Hydroxytetradecanoly-[acyl-carrier-protein]:UDP-N-acetyl-glucosamine 3-O-(3-hydroxytetradecanoyl)transferase (rxn06729_c0), EC 2.3.1.129
   UDP-N-acetylglucosamine + H+ + HMA -> UDP-3-O-(beta-hydroxymyristoyl)-N-acetylglucosamine + ACP  (cytosol)
   Genes: MMHOAN_07090 or MMHOAN_12820

9-decynoate biosynthesis
1. acyl-[acyl-carrier-protein] synthetase  (n-C10:0) (rxn08021_c0), EC 6.2.1.20
   ATP + Decanoate + ACP -> PPi + AMP + H+ + Decanoyl-ACP  (cytosol)
   Genes: MMHOAN_07090 or MMHOAN_12820

sedoheptulose bisphosphate bypass
1. ATP:Sedoheptulose 7-phosphate 1-phosphotransferase (rxn01343_c0), EC 2.7.1.11
   ATP + Sedoheptulose7-phosphate -> ADP + H+ + Sedoheptulose 1,7-bisphosphate  (cytosol)
   Genes: MMHOAN_01650 or MMHOAN_13745 or MMHOAN_14460

Xylene degradation
1. propanal:NAD+ oxidoreductase (CoA-acylating) (rxn09944_c0), EC 1.2.1.-, 1.2.1.87
   NAD + CoA + Propanal <-> NADH + H+ + Propionyl-CoA  (cytosol)
   Genes: MMHOAN_02980

lactate biosynthesis (archaea)
1. RXN-8075 (rxn24594_c0)
   Glyceraldehyde3-phosphate -> Phosphate + enolaldehyde  (cytosol)
   Genes: MMHOAN_09665

reductive acetyl coenzyme A pathway I (homoacetogenic bacteria)
1. [c0] (rxn40505_c0), EC 1.2.7.4
   H2O + CO + 2 Oxidizedferredoxin <-> CO2 + 3 H+ + 2 Reducedferredoxin  (cytosol)
   Genes: MMHOAN_00735

superpathway of branched chain amino acid biosynthesis
1. (R)-2,3-Dihydroxy-3-methylbutanoate:NADP+ oxidoreductase (isomerizing) (rxn15466_c0), EC 1.1.1.86
   NADP + (2R)-2,3-dihydroxy-3-methylbutanoate <-> NADPH + H+ + (2S)-2-hydroxy-2-methyl-3-oxobutanoate  (cytosol)
   Genes: MMHOAN_09380 or MMHOAN_09380

L-ascorbate degradation I (bacterial, anaerobic)
1. L-ascorbate transport via PEP:Pyr PTS (periplasm) (rxn08158_c0)
   L-Ascorbate [extracellular] + Phosphoenolpyruvate [cytosol] <-> Pyruvate [cytosol] + L-Ascorbate 6-phosphate [cytosol]
   Genes: MMHOAN_11845 and MMHOAN_11850

ATP biosynthesis
1. F(1)-ATPase (rxn08173_c0), EC 3.6.3.14, 7.1.2.2
   ADP [cytosol] + Phosphate [cytosol] + 4 H+ [extracellular] <-> H2O [cytosol] + ATP [cytosol] + 3 H+ [cytosol]
   Genes: MMHOAN_01210 or MMHOAN_01840 or MMHOAN_01200 or MMHOAN_01830 or MMHOAN_01195 or MMHOAN_01835 or MMHOAN_01205 or MMHOAN_01820 or MMHOAN_01220 or MMHOAN_01815 or MMHOAN_01215 or MMHOAN_01825 or MMHOAN_01225 or MMHOAN_01810 or MMHOAN_01845 or MMHOAN_01230 or MMHOAN_01805

superpathway of fucose and rhamnose degradation
1. RXN0-5306 (rxn26307_c0), EC 5.1.3.-, 5.1.3.32
   alpha-L-Rhamnose <-> beta-L-Rhamnose  (cytosol)
   Genes: MMHOAN_03075
2. RXN0-5298 (rxn26305_c0), EC 5.1.3.-, 5.1.3.29
   6-deoxy-alpha-L-galactopyranose <-> 6-deoxy-beta-L-galactopyranose  (cytosol)
   Genes: MMHOAN_03215

thiamine diphosphate biosynthesis I (E. coli)
1. thiamin phosphate synthase (rxn23043_c0), EC 2.5.1.3
   2 H+ + 4-Amino-2-methyl-5-diphosphomethylpyrimidine + (2R,5Z)-4-methyl-5-[2-(phosphonatooxy)ethylidene]-2,5-dihydro-1,3-thiazole-2-carboxylate -> CO2 + PPi + Thiamine phosphate  (cytosol)
   Genes: MMHOAN_11285

methylerythritol phosphate pathway I
1. [c0] (rxn43581_c0), EC 1.17.7.3
   H2O + 1-Hydroxy-2-methyl-2-butenyl 4-diphosphate + Oxidized-flavodoxins <-> 2 H+ + 2-C-methyl-D-erythritol2-4-cyclodiphosphate + Reduced-flavodoxins  (cytosol)
   Genes: MMHOAN_05825

Entner-Doudoroff pathway III (semi-phosphorylative)
1. RXN-3443 (rxn23850_c0), EC 1.2.1.3
   H2O + NAD + Glyceraldehyde3-phosphate -> NADH + 2 H+ + 3-Phosphoglycerate  (cytosol)
   Genes: MMHOAN_00910 or MMHOAN_13425

thioredoxin pathway
1. NADPH-thioredoxin reductase (rxn27318_c0), EC 1.8.1.9
   NADP + Red-Thioredoxin <-> NADPH + H+ + Ox-Thioredoxin  (cytosol)
   Genes: MMHOAN_01105 or MMHOAN_02115

thiazole biosynthesis I (facultative anaerobic bacteria)
1. [c0] (rxn43837_c0)
   C15812 + Adenylated-ThiS-Proteins + 2 Reducedferredoxin -> AMP + Sulfur-Carrier-Proteins-ThiI + C-terminal Gly-NH-CH(2)-C(O)SH residue + 2 Oxidizedferredoxin  (cytosol)
   Genes: MMHOAN_03510

glycogen degradation I
1. maltodextrin phosphorylase (rxn26127_c0), EC 2.4.1.1
   Phosphate + Maltotetraose <-> Glucose-1-phosphate + Amylotriose  (cytosol)
   Genes: MMHOAN_12725 or MMHOAN_15135

thiazole component of thiamine diphosphate biosynthesis I
1. cysteine:[ThiI sulfur-carrier protein]-L-cysteine sulfurtransferase desulfurase (rxn45692_c0)
   L-Cysteine + Sulfur-Carrier-Proteins-ThiI -> L-Alanine + C15812  (cytosol)
   Genes: MMHOAN_04680 or MMHOAN_08845 or MMHOAN_09695

tetrahydromethanopterin biosynthesis
1. [c0] (rxn46469_c0), EC 4.3.2.-
   4-(beta-D-ribofuranosyl)-N-succinylaminobenzene 5'-phosphate <-> Fumarate + (1S)-1-(4-aminophenyl)-1,4-anhydro-5-O-phosphonato-D-ribitol  (cytosol)
   Genes: MMHOAN_09870

phosphopantothenate biosynthesis III (archaebacteria)
1. [c0] (rxn46480_c0), EC 2.1.2.11
   H2O + 3-Methyl-2-oxobutanoate + 5,10-Methylenetetrahydromethanopterin <-> 2-Dehydropantoate + H4MPT  (cytosol)
   Genes: MMHOAN_02525

Tryptophan metabolism
1. rxn02989 (rxn02989_c0)
   2-Amino-3-carboxymuconate semialdehyde -> H2O + Quinolinate  (cytosol)

aminopropanol phosphate biosynthesis II
1. L-2-amino-3-oxobutanoate decarboxylation (spontaneous) (rxn02666_c0)
   H+ + L-2-Amino-acetoacetate -> CO2 + Aminoacetone  (cytosol)

L-lysine degradation VII
1. RXN-8243 (rxn24718_c0)
   H2O2 + 2-Oxo-6-aminocaproate -> H2O + CO2 + 5-Aminopentanoate  (cytosol)

coenzyme M biosynthesis I
1. sulfomethyl thiazolidine synthase (rxn10603_c0)
   Sulfoacetaldehyde + L-Cysteine -> 2-(sulfomethyl)thiazolidine-4-carboxylic acid + H2O  (cytosol)
2. coenzyme M synthase (rxn10479_c0)
   sulfoethylcysteine + H2O -> NH3 + Pyruvate + CoM  (cytosol)

superpathway of chorismate metabolism
1. GTP 7,8-8,9-dihydrolase (rxn00299_c0), EC 3.5.4.16
   H2O + GTP -> Formate + H+ + 7,8-Dihydroneopterin 3'-triphosphate  (cytosol)

Tyrosine metabolism
1. L-tyrosine carboxy-lyase (tyramine-forming) (rxn00529_c0), EC 4.1.1.25, 4.1.1.28
   H+ + L-Tyrosine -> Tyramine + CO2  (cytosol)

archaetidylinositol biosynthesis
1. rxn44994_c0, EC 2.7.8.39
   Inositol 3-phosphate + 5'-O-[({[(2S)-2,3-bis{[(3R,7R,11R)-3,7,11,15-tetramethylhexadecyl]oxy}propoxy]phosphinato}oxy)phosphinato]cytidine -> CMP + H+ + (2S)-2,3-bis{[(3R,7R,11R)-3,7,11,15-tetramethylhexadecyl]oxy}propyl (1S,2R,3S,4S,5R,6R)-2,3,4,6-tetrahydroxy-5-(phosphonatooxy)cyclohexyl phosphate  (cytosol)
2. rxn47256_c0
   H2O + (2S)-2,3-bis{[(3R,7R,11R)-3,7,11,15-tetramethylhexadecyl]oxy}propyl (1S,2R,3S,4S,5R,6R)-2,3,4,6-tetrahydroxy-5-(phosphonatooxy)cyclohexyl phosphate -> Phosphate + 2,3-O-diphytanyl-sn-glycero-1-phospho-myo-inositol  (cytosol)